One subsystem of SRR22360844_bin.10 (ParkinsonLab/Chicken_microbiome), a genome-scale metabolic model of an organism or community that the file does not name: 5 reactions and 1 gene.
The model file names no subsystems; reactions are grouped by the subsystem or pathway that their identifiers have in BiGG, VMH, KEGG or MetaCyc, so a group may be only a fragment of its pathway.

reaction | equation | compartment | EC | gene rule | PMID
alpha-D-Glucose 1-phosphate 1,6-phosphomutase | Glucose-1-phosphate ⇌ D-glucose-6-phosphate | cytosol | 5.4.2.2, 2.7.5.1 | k141_99261_5301_4006 | -
D-Ribose 1,5-phosphomutase | Ribose 1-phosphate ⇌ ribose-5-phosphate | cytosol | 5.4.2.2, 2.7.5.1 | k141_99261_5301_4006 | -
alpha-D-Hexose 1-phosphate 1,6-phosphomutase | alpha-D-Hexose 1-phosphate ⇌ alpha-D-Hexose 6-phosphate | cytosol | 5.4.2.2, 2.7.5.1 | k141_99261_5301_4006 | -
alpha-D-glucose 1,6-phosphomutase | Glucose-1-phosphate ⇌ beta-D-Glucose 6-phosphate | cytosol | 5.4.2.2, 2.7.5.1 | k141_99261_5301_4006 | -
D-Ribose 1,5-phosphomutase | Ribose 1-phosphate ⇌ alpha-D-Ribose 5-phosphate | cytosol | 5.4.2.2, 2.7.5.1 | k141_99261_5301_4006 | -

Subsystem: CDP-6-deoxy-D-gulose biosynthesis